Cardiolipin Biosynthesis CL(14:0/14:0/i-16:0/21:0) (SMP0199245)

Organism: Homo sapiens
Category: Metabolite Pathway / Metabolic

Summary:
Cardiolipin (CL) is an important component of the inner mitochondrial membrane where it constitutes about 20% of the total lipid composition. It is essential for the optimal function of numerous enzymes that are involved in mitochondrial energy metabolism (Wikipedia). Cardiolipin biosynthesis occurs mainly in the mitochondria, but there also exists an alternative synthesis route for CDP-diacylglycerol that takes place in the endoplasmic reticulum. This second route may supplement this pathway. All membrane-localized enzymes are coloured dark green in the image. First, dihydroxyacetone phosphate (or glycerone phosphate) from glycolysis is used by the cytosolic enzyme glycerol-3-phosphate dehydrogenase [NAD(+)] to synthesize sn-glycerol 3-phosphate. Second, the mitochondrial outer membrane enzyme glycerol-3-phosphate acyltransferase esterifies an acyl-group to the sn-1 position of sn-glycerol 3-phosphate to form 1-acyl-sn-glycerol 3-phosphate (lysophosphatidic acid or LPA). Third, the enzyme 1-acyl-sn-glycerol-3-phosphate acyltransferase converts LPA into phosphatidic acid (PA or 1,2-diacyl-sn-glycerol 3-phosphate) by esterifying an acyl-group to the sn-2 position of the glycerol backbone. PA is then transferred to the inner mitochondrial membrane to continue cardiolipin synthesis. Fourth, magnesium-dependent phosphatidate cytidylyltransferase catalyzes the conversion of PA into CDP-diacylglycerol. Fifth, CDP-diacylglycerol--glycerol-3-phosphate 3-phosphatidyltransferase synthesizes phosphatidylglycerophosphate (PGP). Sixth, phosphatidylglycerophosphatase and protein-tyrosine phosphatase dephosphorylates PGP to form phosphatidylglycerol (PG). Last, cardiolipin synthase catalyzes the synthesis of cardiolipin by transferring a phosphatidyl group from a second CDP-diacylglycerol to PG. It requires a divalent metal cation cofactor.

References:
PMID 16678169, PMID 21173190, PMID 22409430, PMID 18238778, PMID 16460752, PMID 24549054, PMID 7772607, PMID 14702039, PMID 17974005